One subsystem of Path2Models BMID000000141608, a genome-scale metabolic model of Desulfovibrio magneticus (strain ATCC 700980 / DSM 13731 / RS-1): 5 reactions and 4 genes.
The model assigns no subsystems; reactions are grouped by the KEGG pathway of their KEGG reaction, so a group may be only a fragment of its pathway. Arrows are two-way because the pipeline did not curate directions.

1. D-glyceraldehyde-3-phosphate aldose-ketose-isomerase, EC 5.3.1.1
   glycerone phosphate <=> D-glyceraldehyde 3-phosphate  (intracellular)
   Genes: DMR_18320 or MetaCyc_GHJL_1851_MONOMER

2. 1D-myo-Inositol 4-phosphate phosphohydrolase, EC 3.1.3.25
   H2O + 1D-myo-inositol 4-phosphate(2-) <=> myo-inositol + phosphate  (intracellular)
   Genes: DMR_18280

3. 1D-myo-Inositol 3-phosphate phosphohydrolase, EC 3.1.3.25
   H2O + 1D-myo-inositol 3-phosphate(2-) <=> myo-inositol + phosphate  (intracellular)
   Genes: DMR_18280 or MetaCyc_GHJL_1847_MONOMER

4. 1D-myo-Inositol 1-phosphate phosphohydrolase, EC 3.1.3.25
   H2O + 1D-myo-inositol 1-phosphate(2-) <=> myo-inositol + phosphate  (intracellular)
   Genes: DMR_18280

5. 1D-myo-inositol-3-phosphate lyase (isomerizing), EC 5.5.1.4
   beta-D-glucose 6-phosphate(2-) <=> 1D-myo-inositol 3-phosphate(2-)  (intracellular)

Genes: DMR_18320, MetaCyc_GHJL_1851_MONOMER, DMR_18280, MetaCyc_GHJL_1847_MONOMER

Subsystem: Inositol phosphate metabolism